Biosynthesis of cofactors - Granulibacter bethesdensis CGDNIH1 (part 1 of 2)
KEGG pathway gbe01240
Organism: Granulibacter bethesdensis CGDNIH1 (Prokaryotes > Bacteria > Alphaproteobacteria > Granulibacter)
Genes are placed on KEGG's reference pathway by orthology. The organism may not use every step.
Class: Pathway map

Pyrimidine ribonucleotide biosynthesis, UMP => UDP/UTP,CDP/CTP (module M00052, complete in this genome)
(1) UMP <=> UDP. ATP + UMP <=> ADP + UDP (R00158, EC 2.7.4.22). Catalysed by uridylate kinase: GbCGDNIH1_0934.
(2) UDP <=> UTP. ATP + UDP <=> ADP + UTP (R00156, EC 2.7.4.6). Catalysed by nucleoside-diphosphate kinase: GbCGDNIH1_2039.
(3) UTP => CTP. ATP + UTP + Ammonia <=> ADP + Orthophosphate + CTP (R00571, EC 6.3.4.2). Catalysed by CTP synthase: GbCGDNIH1_0828. Alternatively: ATP + UTP + L-Glutamine + H2O <=> ADP + Orthophosphate + CTP + L-Glutamate (R00573, EC 6.3.4.2). Catalysed by CTP synthase: GbCGDNIH1_0828.
(4) CTP <=> CDP. ATP + CDP <=> ADP + CTP (R00570, EC 2.7.4.6). Catalysed by nucleoside-diphosphate kinase: GbCGDNIH1_2039.

NAD biosynthesis, aspartate => quinolinate => NAD (module M00115, complete in this genome)
(1) L-Aspartate => Iminoaspartate. L-Aspartate + Oxygen <=> Iminoaspartate + Hydrogen peroxide (R00481, EC 1.4.3.16). Catalysed by L-aspartate oxidase: GbCGDNIH1_0641.
(2) Iminoaspartate => Quinolinate. Quinolinate + 2 H2O + Orthophosphate <=> Iminoaspartate + Glycerone phosphate (R04292, EC 2.5.1.72). Catalysed by quinolinate synthase: GbCGDNIH1_0640.
(3) Quinolinate => Nicotinate D-ribonucleotide. Nicotinate D-ribonucleotide + Diphosphate + CO2 <=> Quinolinate + 5-Phospho-alpha-D-ribose 1-diphosphate (R03348, EC 2.4.2.19). Catalysed by nicotinate-nucleotide pyrophosphorylase (carboxylating): GbCGDNIH1_0642.
(4) Nicotinate D-ribonucleotide => Deamino-NAD+. ATP + Nicotinate D-ribonucleotide <=> Diphosphate + Deamino-NAD+ (R03005, EC 2.7.7.18). Catalysed by nicotinate-nucleotide adenylyltransferase: GbCGDNIH1_1709.
(5) Deamino-NAD+ => NAD+. ATP + Deamino-NAD+ + L-Glutamine + H2O <=> AMP + Diphosphate + NAD+ + L-Glutamate (R00257, EC 6.3.5.1). Catalysed by NAD+ synthase (glutamine-hydrolysing): GbCGDNIH1_0287.

Coenzyme A biosynthesis, pantothenate => CoA (module M00120, complete in this genome)
(1) Pantothenate => D-4'-Phosphopantothenate. ATP + Pantothenate <=> ADP + D-4'-Phosphopantothenate (R03018, EC 2.7.1.33). Catalysed by type III pantothenate kinase: GbCGDNIH1_1287.
(2) D-4'-Phosphopantothenate => (R)-4'-Phosphopantothenoyl-L-cysteine. CTP + D-4'-Phosphopantothenate + L-Cysteine <=> CMP + Diphosphate + (R)-4'-Phosphopantothenoyl-L-cysteine (R04231, EC 6.3.2.5). Catalysed by phosphopantothenoylcysteine decarboxylase / phosphopantothenate---cysteine ligase: GbCGDNIH1_0157.
(3) (R)-4'-Phosphopantothenoyl-L-cysteine => Pantetheine 4'-phosphate. (R)-4'-Phosphopantothenoyl-L-cysteine <=> Pantetheine 4'-phosphate + CO2 (R03269, EC 4.1.1.36). Catalysed by phosphopantothenoylcysteine decarboxylase / phosphopantothenate---cysteine ligase: GbCGDNIH1_0157.
(4) Pantetheine 4'-phosphate => Dephospho-CoA. ATP + Pantetheine 4'-phosphate <=> Diphosphate + Dephospho-CoA (R03035, EC 2.7.7.3). Catalysed by pantetheine-phosphate adenylyltransferase: GbCGDNIH1_1218.
(5) Dephospho-CoA => CoA. ATP + Dephospho-CoA <=> ADP + CoA (R00130, EC 2.7.1.24). Catalysed by dephospho-CoA kinase: GbCGDNIH1_2143.

Biotin biosynthesis, pimeloyl-ACP/CoA => biotin (module M00123, complete in this genome)
(1) Pimeloyl-[acyl-carrier protein] => 8-Amino-7-oxononanoate. Pimeloyl-[acyl-carrier protein] + L-Alanine <=> 8-Amino-7-oxononanoate + Acyl-carrier protein + CO2 (R10124, EC 2.3.1.47). Catalysed by 8-amino-7-oxononanoate synthase: GbCGDNIH1_0239, GbCGDNIH1_0498.
(2) New starting compound: Pimeloyl-CoA => 8-Amino-7-oxononanoate. Pimeloyl-CoA + L-Alanine <=> 8-Amino-7-oxononanoate + CoA + CO2 (R03210, EC 2.3.1.47). Catalysed by 8-amino-7-oxononanoate synthase: GbCGDNIH1_0239, GbCGDNIH1_0498.
(3) 8-Amino-7-oxononanoate => 7,8-Diaminononanoate. S-Adenosyl-L-methionine + 8-Amino-7-oxononanoate <=> S-Adenosyl-4-methylthio-2-oxobutanoate + 7,8-Diaminononanoate (R03231, EC 2.6.1.62). Catalysed by adenosylmethionine---8-amino-7-oxononanoate aminotransferase: GbCGDNIH1_0500.
(4) 7,8-Diaminononanoate => Dethiobiotin. ATP + 7,8-Diaminononanoate + CO2 <=> ADP + Orthophosphate + Dethiobiotin (R03182, EC 6.3.3.3). Catalysed by dethiobiotin synthetase: GbCGDNIH1_0496.
(5) Dethiobiotin => Biotin. Dethiobiotin + Sulfur donor + 2 S-Adenosyl-L-methionine + 2 e- + 2 H+ <=> Biotin + 2 L-Methionine + 2 5'-Deoxyadenosine (R01078, EC 2.8.1.6). Catalysed by biotin synthase: GbCGDNIH1_0499.

Molybdenum cofactor biosynthesis, GTP => molybdenum cofactor (module M00880, complete in this genome)
(1) GTP => (8S)-3',8-Cyclo-7,8-dihydroguanosine 5'-triphosphate. GTP + S-Adenosyl-L-methionine + Reduced acceptor <=> (8S)-3',8-Cyclo-7,8-dihydroguanosine 5'-triphosphate + 5'-Deoxyadenosine + L-Methionine + Acceptor (R09394, EC 4.1.99.22). Catalysed by GTP 3',8-cyclase: GbCGDNIH1_0592.
(2) (8S)-3',8-Cyclo-7,8-dihydroguanosine 5'-triphosphate => Precursor Z. (8S)-3',8-Cyclo-7,8-dihydroguanosine 5'-triphosphate + H2O <=> Precursor Z + Diphosphate (R11372, EC 4.6.1.17). Catalysed by cyclic pyranopterin monophosphate synthase: GbCGDNIH1_0818.
(3) Precursor Z => Molybdopterin. Precursor Z + 2 Thiocarboxy-[sulfur-carrier protein] <=> Molybdopterin + 2 Sulfur-carrier protein (R09395, EC 2.8.1.12). Catalysed by molybdopterin synthase catalytic subunit: GbCGDNIH1_2087.
(4) Molybdopterin => Adenylated molybdopterin. ATP + Molybdopterin <=> Diphosphate + Adenylated molybdopterin (R09726, EC 2.7.7.75). Catalysed by molybdopterin adenylyltransferase: GbCGDNIH1_1853.
(5) Adenylated molybdopterin => Molybdoenzyme molybdenum cofactor. Adenylated molybdopterin + Molybdate <=> Molybdoenzyme molybdenum cofactor + AMP + H2O (R09735, EC 2.10.1.1). Catalysed by molybdopterin molybdotransferase: GbCGDNIH1_0817.

Adenine ribonucleotide biosynthesis, IMP => ADP,ATP (module M00049, complete in this genome)
(1) IMP => N6-(1,2-Dicarboxyethyl)-AMP. GTP + IMP + L-Aspartate <=> GDP + Orthophosphate + N6-(1,2-Dicarboxyethyl)-AMP (R01135, EC 6.3.4.4). Catalysed by adenylosuccinate synthase: GbCGDNIH1_0847.
(2) N6-(1,2-Dicarboxyethyl)-AMP => AMP. N6-(1,2-Dicarboxyethyl)-AMP <=> Fumarate + AMP (R01083, EC 4.3.2.2). Catalysed by adenylosuccinate lyase: GbCGDNIH1_1658.
(3) AMP => ADP. ATP + AMP <=> 2 ADP (R00127, EC 2.7.4.3). Catalysed by adenylate kinase: GbCGDNIH1_0575.
(4) ADP => ATP. ATP + NDP <=> ADP + Nucleoside triphosphate (R00331, EC 2.7.4.6). Catalysed by nucleoside-diphosphate kinase: GbCGDNIH1_2039.

C1-unit interconversion, prokaryotes (module M00140, complete in this genome)
(1) Tetrahydrofolate => 5,10-Methylenetetrahydrofolate. 5,10-Methylenetetrahydrofolate + Glycine + H2O <=> Tetrahydrofolate + L-Serine (R00945, EC 2.1.2.1). Catalysed by glycine hydroxymethyltransferase: GbCGDNIH1_1008.
(2) 5,10-Methylenetetrahydrofolate <=> 5,10-Methenyltetrahydrofolate. 5,10-Methylenetetrahydrofolate + NADP+ <=> 5,10-Methenyltetrahydrofolate + NADPH (R01220, EC 1.5.1.5). Catalysed by methylenetetrahydrofolate/methylenetetrahydromethanopterin dehydrogenase (NADP+): GbCGDNIH1_0050.
(3) 5,10-Methenyltetrahydrofolate <=> 10-Formyltetrahydrofolate. 5,10-Methenyltetrahydrofolate + H2O <=> 10-Formyltetrahydrofolate + H+ (R01655, EC 3.5.4.9). Catalysed by methenyltetrahydrofolate cyclohydrolase: GbCGDNIH1_0051.
(4) 10-Formyltetrahydrofolate => Tetrahydrofolate. Tetrahydrofolate + Formate + ATP <=> ADP + Orthophosphate + 10-Formyltetrahydrofolate (R00943, EC 6.3.4.3). Catalysed by formate--tetrahydrofolate ligase: GbCGDNIH1_0047.

Lipoic acid biosynthesis, plants and bacteria, octanoyl-ACP => dihydrolipoyl-E2/H (module M00881, complete in this genome)
(1) Octanoyl-[acp] => [Lipoyl-carrier protein E2]-N6-octanoyl-L-lysine. Octanoyl-[acp] + Lipoyl-carrier protein E2 <=> [Lipoyl-carrier protein E2]-N6-octanoyl-L-lysine + Acyl-carrier protein (R12427, EC 2.3.1.181). Catalysed by lipoyl(octanoyl) transferase: GbCGDNIH1_0587.
(2) [Lipoyl-carrier protein E2]-N6-octanoyl-L-lysine => Enzyme N6-(dihydrolipoyl)lysine. [Lipoyl-carrier protein E2]-N6-octanoyl-L-lysine + [Fe-S] cluster scaffold protein carrying a [4Fe-4S]2+ cluster + 2 S-Adenosyl-L-methionine + 2 Reduced [2Fe-2S] ferredoxin + 8 H+ <=> Enzyme N6-(dihydrolipoyl)lysine + [Fe-S] cluster scaffold protein + 2 Hydrogen sulfide + 4 Fe2+ + 2 L-Methionine + 2 5'-Deoxyadenosine + 2 Oxidized [2Fe-2S] ferredoxin (R12423, EC 2.8.1.8). Catalysed by lipoyl synthase: GbCGDNIH1_1188.
(3) From the substrate of step 1: Octanoyl-[acp] => [Glycine cleavage system H]-N6-octanoyl-L-lysine. Octanoyl-[acp] + Glycine cleavage system H <=> [Glycine cleavage system H]-N6-octanoyl-L-lysine + Acyl-carrier protein (R12428, EC 2.3.1.181). Catalysed by lipoyl(octanoyl) transferase: GbCGDNIH1_0587.
(4) [Glycine cleavage system H]-N6-octanoyl-L-lysine => Dihydrolipoylprotein. [Glycine cleavage system H]-N6-octanoyl-L-lysine + [Fe-S] cluster scaffold protein carrying a [4Fe-4S]2+ cluster + 2 S-Adenosyl-L-methionine + 2 Reduced [2Fe-2S] ferredoxin + 8 H+ <=> Dihydrolipoylprotein + [Fe-S] cluster scaffold protein + 2 Hydrogen sulfide + 4 Fe2+ + 2 L-Methionine + 2 5'-Deoxyadenosine + 2 Oxidized [2Fe-2S] ferredoxin (R12424, EC 2.8.1.8). Catalysed by lipoyl synthase: GbCGDNIH1_1188.

Glutathione biosynthesis, glutamate => glutathione (module M00118, complete in this genome)
(1) L-Glutamate => gamma-L-Glutamyl-L-cysteine. ATP + L-Glutamate + L-Cysteine <=> ADP + Orthophosphate + gamma-L-Glutamyl-L-cysteine (R00894, EC 6.3.2.2). Catalysed by glutamate---cysteine ligase: GbCGDNIH1_2187.
(2) gamma-L-Glutamyl-L-cysteine => Glutathione. ATP + gamma-L-Glutamyl-L-cysteine + Glycine <=> ADP + Orthophosphate + Glutathione (R00497, EC 6.3.2.3). Catalysed by glutathione synthase: GbCGDNIH1_0112.

Cobalamin biosynthesis, anaerobic, uroporphyrinogen III => sirohydrochlorin => cobyrinate a,c-diamide (module M00924, partly present)
(1) Uroporphyrinogen III => Precorrin 2. 2 S-Adenosyl-L-methionine + Uroporphyrinogen III <=> 2 S-Adenosyl-L-homocysteine + Precorrin 2 (R03194, EC 2.1.1.107). Catalysed by uroporphyrin-III C-methyltransferase / precorrin-2 dehydrogenase / sirohydrochlorin ferrochelatase: GbCGDNIH1_0735.
(2) Precorrin 2 => Sirohydrochlorin. Precorrin 2 + NAD+ <=> Sirohydrochlorin + NADH + H+ (R03947, EC 1.3.1.76). Catalysed by uroporphyrin-III C-methyltransferase / precorrin-2 dehydrogenase / sirohydrochlorin ferrochelatase: GbCGDNIH1_0735.
(3) Sirohydrochlorin => Cobalt-sirohydrochlorin. Reaction R05807. No gene is listed for this step.
(4) Cobalt-sirohydrochlorin => Cobalt-factor III. Cobalt-sirohydrochlorin + S-Adenosyl-L-methionine <=> Cobalt-factor III + S-Adenosyl-L-homocysteine (R05808, EC 2.1.1.151). Catalysed by precorrin-2/cobalt-factor-2 C20-methyltransferase: GbCGDNIH1_0661.
(5) Cobalt-factor III => Cobalt-precorrin 4. S-Adenosyl-L-methionine + Cobalt-factor III + Reduced acceptor <=> S-Adenosyl-L-homocysteine + Cobalt-precorrin 4 + Acceptor (R11580, EC 2.1.1.272). Catalysed by precorrin-3B C17-methyltransferase / cobalt-factor III methyltransferase: GbCGDNIH1_0662.
(6) Cobalt-precorrin 4 => Cobalt-precorrin 5A. Cobalt-precorrin 4 + S-Adenosyl-L-methionine <=> Cobalt-precorrin 5A + S-Adenosyl-L-homocysteine (R05810, EC 2.1.1.271). Catalysed by precorrin-4/cobalt-precorrin-4 C11-methyltransferase: GbCGDNIH1_0665.
(7) Cobalt-precorrin 5A => Cobalt-precorrin 5B. Cobalt-precorrin 5A + H2O <=> Cobalt-precorrin 5B + Acetaldehyde (R07772, EC 3.7.1.12). Catalysed by cobalt-precorrin 5A hydrolase: GbCGDNIH1_0664.
(8) Cobalt-precorrin 5B => Cobalt-precorrin 6. Cobalt-precorrin 5B + S-Adenosyl-L-methionine <=> Cobalt-precorrin 6 + S-Adenosyl-L-homocysteine (R07773, EC 2.1.1.195). Catalysed by cobalt-precorrin-5B (C1)-methyltransferase: GbCGDNIH1_0666.
(9) Cobalt-precorrin 6 => Cobalt-dihydro-precorrin 6. Reaction R05812. No gene is listed for this step.
(10) Cobalt-dihydro-precorrin 6 => Cobalt-precorrin 7. Cobalt-dihydro-precorrin 6 + S-Adenosyl-L-methionine <=> Cobalt-precorrin 7 + S-Adenosyl-L-homocysteine + CO2 (R07774, EC 2.1.1.196). Catalysed by precorrin-6B C5,15-methyltransferase / cobalt-precorrin-6B C5,C15-methyltransferase: GbCGDNIH1_0663.
(11) Cobalt-precorrin 7 => Cobalt-precorrin 8. Cobalt-precorrin 7 + S-Adenosyl-L-methionine <=> Cobalt-precorrin 8 + S-Adenosyl-L-homocysteine (R07775, EC 2.1.1.289). Catalysed by precorrin-6B C5,15-methyltransferase / cobalt-precorrin-6B C5,C15-methyltransferase: GbCGDNIH1_0663.
(12) Cobalt-precorrin 8 <=> Cobyrinate (R05814, EC 5.4.99.60). Catalysed by precorrin-8X/cobalt-precorrin-8 methylmutase: GbCGDNIH1_0660.
(13) Cobyrinate => Cob(II)yrinate a,c diamide. Cobyrinate + 2 L-Glutamine + 2 ATP + 2 H2O <=> Cob(II)yrinate a,c diamide + 2 L-Glutamate + 2 ADP + 2 Orthophosphate (R05815, EC 6.3.5.11). Catalysed by cobyrinic acid a,c-diamide synthase: GbCGDNIH1_0667.

Cobalamin biosynthesis, aerobic, uroporphyrinogen III => precorrin 2 => cobyrinate a,c-diamide (module M00925, partly present)
(1) Uroporphyrinogen III => Precorrin 2. Reaction R03194 (GbCGDNIH1_0735), as in step 1 of module M00924.
(2) Precorrin 2 => Precorrin 3A. S-Adenosyl-L-methionine + Precorrin 2 <=> S-Adenosyl-L-homocysteine + Precorrin 3A + H+ (R03948, EC 2.1.1.130). Catalysed by precorrin-2/cobalt-factor-2 C20-methyltransferase: GbCGDNIH1_0661.
(3) Precorrin 3A => Precorrin 3B. Precorrin 3A + Oxygen + NADH + H+ <=> Precorrin 3B + NAD+ + H2O (R05217, EC 1.14.13.83). Catalysed by precorrin-3B synthase: GbCGDNIH1_0659.
(4) Precorrin 3B => Precorrin 4. S-Adenosyl-L-methionine + Precorrin 3B <=> S-Adenosyl-L-homocysteine + Precorrin 4 (R05180, EC 2.1.1.131). Catalysed by precorrin-3B C17-methyltransferase / cobalt-factor III methyltransferase: GbCGDNIH1_0662.
(5) Precorrin 4 => Precorrin 5. S-Adenosyl-L-methionine + Precorrin 4 <=> S-Adenosyl-L-homocysteine + Precorrin 5 (R05181, EC 2.1.1.133). Catalysed by precorrin-4/cobalt-precorrin-4 C11-methyltransferase: GbCGDNIH1_0665.
(6) Precorrin 5 => Precorrin 6X. Reaction R05219. No gene is listed for this step.
(7) Precorrin 6X => Precorrin 6Y. Reaction R05150. No gene is listed for this step.
(8) Precorrin 6Y => Precorrin 8X. 2 S-Adenosyl-L-methionine + Precorrin 6Y <=> 2 S-Adenosyl-L-homocysteine + Precorrin 8X + CO2 (R05149, EC 2.1.1.132). Catalysed by precorrin-6B C5,15-methyltransferase / cobalt-precorrin-6B C5,C15-methyltransferase: GbCGDNIH1_0663.
(9) Precorrin 8X <=> Hydrogenobyrinate (R05177, EC 5.4.99.61). Catalysed by precorrin-8X/cobalt-precorrin-8 methylmutase: GbCGDNIH1_0660.
(10) Hydrogenobyrinate => Hydrogenobyrinate a,c diamide. Hydrogenobyrinate + 2 L-Glutamine + 2 ATP + 2 H2O <=> Hydrogenobyrinate a,c diamide + 2 Orthophosphate + 2 L-Glutamate + 2 ADP (R05224, EC 6.3.5.9). Catalysed by cobyrinic acid a,c-diamide synthase: GbCGDNIH1_0667.
(11) Hydrogenobyrinate a,c diamide => Cob(II)yrinate a,c diamide. Hydrogenobyrinate a,c diamide + Cobalt ion + ATP + H2O <=> Cob(II)yrinate a,c diamide + Orthophosphate + ADP + H+ (R05227, EC 6.6.1.2). Catalysed by cobaltochelatase CobN: GbCGDNIH1_0658; cobaltochelatase CobS: GbCGDNIH1_0631; cobaltochelatase CobT: GbCGDNIH1_0632.

Heme biosynthesis, plants and bacteria, glutamate => heme (module M00121, partly present)
(1) L-Glutamate => L-Glutamyl-tRNA(Glu). tRNA(Glu) + L-Glutamate + ATP <=> L-Glutamyl-tRNA(Glu) + Diphosphate + AMP (R05578, EC 6.1.1.17). Catalysed by glutamyl-tRNA synthetase: GbCGDNIH1_0814, GbCGDNIH1_1416.
(2) L-Glutamyl-tRNA(Glu) => (S)-4-Amino-5-oxopentanoate. Reaction R04109. No gene is listed for this step.
(3) (S)-4-Amino-5-oxopentanoate => 5-Aminolevulinate. Reaction R02272. No gene is listed for this step.
(4) 5-Aminolevulinate => Porphobilinogen. 2 5-Aminolevulinate <=> Porphobilinogen + 2 H2O (R00036, EC 4.2.1.24). Catalysed by porphobilinogen synthase: GbCGDNIH1_1001.
(5) Porphobilinogen => Hydroxymethylbilane. 4 Porphobilinogen + H2O <=> Hydroxymethylbilane + 4 Ammonia (R00084, EC 2.5.1.61). Catalysed by hydroxymethylbilane synthase: GbCGDNIH1_2424.
(6) Hydroxymethylbilane => Uroporphyrinogen III. Hydroxymethylbilane <=> Uroporphyrinogen III + H2O (R03165, EC 4.2.1.75). Catalysed by uroporphyrinogen-III synthase: GbCGDNIH1_2423.
(7) Uroporphyrinogen III => Coproporphyrinogen III. Uroporphyrinogen III <=> Coproporphyrinogen III + 4 CO2 (R03197, EC 4.1.1.37). Catalysed by uroporphyrinogen decarboxylase: GbCGDNIH1_0002.
(8) Coproporphyrinogen III => Protoporphyrinogen IX. Coproporphyrinogen III + Oxygen <=> Protoporphyrinogen IX + 2 CO2 + 2 H2O (R03220, EC 1.3.3.3). Catalysed by coproporphyrinogen III oxidase: GbCGDNIH1_1722.
(9) Protoporphyrinogen IX => Protoporphyrin. Protoporphyrinogen IX + 3 Acceptor <=> Protoporphyrin + 3 Reduced acceptor (R12605, EC 1.3.99.-). Catalysed by protoporphyrinogen IX oxidase: GbCGDNIH1_2432.
(10) Protoporphyrin => Heme. Protoporphyrin + Fe2+ <=> Heme + 2 H+ (R00310, EC 4.98.1.1). Catalysed by protoporphyrin/coproporphyrin ferrochelatase: GbCGDNIH1_2434.

Pimeloyl-ACP biosynthesis, BioC-BioH pathway, malonyl-ACP => pimeloyl-ACP (module M00572, partly present)
(1) Malonyl-[acyl-carrier protein] => Malonyl-[acp] methyl ester. Reaction R09543. No gene is listed for this step.
(2) Malonyl-[acp] methyl ester => 3-Ketoglutaryl-[acp] methyl ester. Malonyl-[acp] methyl ester + Malonyl-[acyl-carrier protein] <=> 3-Ketoglutaryl-[acp] methyl ester + CO2 + Acyl-carrier protein (R10115, EC 2.3.1.179, 2.3.1.41). Catalysed by 3-oxoacyl-[acyl-carrier-protein] synthase I: GbCGDNIH1_0031; 3-oxoacyl-[acyl-carrier-protein] synthase II: GbCGDNIH1_2208.
(3) 3-Ketoglutaryl-[acp] methyl ester => 3-Hydroxyglutaryl-[acp] methyl ester. 3-Ketoglutaryl-[acp] methyl ester + NADPH + H+ <=> 3-Hydroxyglutaryl-[acp] methyl ester + NADP+ (R10116, EC 1.1.1.100). Catalysed by 3-oxoacyl-[acyl-carrier protein] reductase: GbCGDNIH1_0057, GbCGDNIH1_2211.
(4) 3-Hydroxyglutaryl-[acp] methyl ester => Enoylglutaryl-[acp] methyl ester. 3-Hydroxyglutaryl-[acp] methyl ester <=> Enoylglutaryl-[acp] methyl ester + H2O (R10117, EC 4.2.1.59). Catalysed by 3-hydroxyacyl-[acyl-carrier-protein] dehydratase: GbCGDNIH1_0036, GbCGDNIH1_0943.
(5) Enoylglutaryl-[acp] methyl ester => Glutaryl-[acp] methyl ester. Enoylglutaryl-[acp] methyl ester + NADPH + H+ <=> Glutaryl-[acp] methyl ester + NADP+ (R10118, EC 1.3.1.10). Catalysed by enoyl-[acyl-carrier protein] reductase I: GbCGDNIH1_0225.
(6) Glutaryl-[acp] methyl ester => 3-Ketopimeloyl-[acp] methyl ester. Glutaryl-[acp] methyl ester + Malonyl-[acyl-carrier protein] <=> 3-Ketopimeloyl-[acp] methyl ester + CO2 + Acyl-carrier protein (R10119, EC 2.3.1.179, 2.3.1.41). Catalysed by 3-oxoacyl-[acyl-carrier-protein] synthase I: GbCGDNIH1_0031; 3-oxoacyl-[acyl-carrier-protein] synthase II: GbCGDNIH1_2208.
(7) 3-Ketopimeloyl-[acp] methyl ester => 3-Hydroxypimeloyl-[acp] methyl ester. 3-Ketopimeloyl-[acp] methyl ester + NADPH + H+ <=> 3-Hydroxypimeloyl-[acp] methyl ester + NADP+ (R10120, EC 1.1.1.100). Catalysed by 3-oxoacyl-[acyl-carrier protein] reductase: GbCGDNIH1_0057, GbCGDNIH1_2211.
(8) 3-Hydroxypimeloyl-[acp] methyl ester => Enoylpimeloyl-[acp] methyl ester. 3-Hydroxypimeloyl-[acp] methyl ester <=> Enoylpimeloyl-[acp] methyl ester + H2O (R10121, EC 4.2.1.59). Catalysed by 3-hydroxyacyl-[acyl-carrier-protein] dehydratase: GbCGDNIH1_0036, GbCGDNIH1_0943.
(9) Enoylpimeloyl-[acp] methyl ester => Pimeloyl-[acyl-carrier protein] methyl ester. Enoylpimeloyl-[acp] methyl ester + NADPH + H+ <=> Pimeloyl-[acyl-carrier protein] methyl ester + NADP+ (R10122, EC 1.3.1.10). Catalysed by enoyl-[acyl-carrier protein] reductase I: GbCGDNIH1_0225.
(10) Pimeloyl-[acyl-carrier protein] methyl ester => Pimeloyl-[acyl-carrier protein]. Reaction R09725. No gene is listed for this step.

Ubiquinone biosynthesis, prokaryotes, chorismate (+ polyprenyl-PP) => ubiquinol (module M00117, partly present)
(1) Chorismate <=> 4-Hydroxybenzoate. 4-Hydroxybenzoate + Pyruvate <=> Chorismate (R01302, EC 4.1.3.40). Catalysed by chorismate lyase / 3-hydroxybenzoate synthase: GbCGDNIH1_0917.
(2) 4-Hydroxybenzoate + all-trans-Polyprenyl diphosphate => 4-Hydroxy-3-polyprenylbenzoate. all-trans-Polyprenyl diphosphate + 4-Hydroxybenzoate <=> 4-Hydroxy-3-polyprenylbenzoate + Diphosphate (R05000, EC 2.5.1.39). Catalysed by 4-hydroxybenzoate polyprenyltransferase: GbCGDNIH1_2188.
(3) 4-Hydroxy-3-polyprenylbenzoate => 2-Polyprenylphenol. Reaction R04985. No gene is listed for this step.
(4) 2-Polyprenylphenol => 2-Polyprenyl-6-hydroxyphenol. Reaction R08768. No gene is listed for this step.
(5) 2-Polyprenyl-6-hydroxyphenol => 2-Polyprenyl-6-methoxyphenol. 2-Polyprenyl-6-hydroxyphenol + S-Adenosyl-L-methionine <=> 2-Polyprenyl-6-methoxyphenol + S-Adenosyl-L-homocysteine (R08769, EC 2.1.1.222). Catalysed by 2-polyprenyl-6-hydroxyphenyl methylase / 3-demethylubiquinone-9 3-methyltransferase: GbCGDNIH1_0599.
(6) 2-Polyprenyl-6-methoxyphenol => 2-Methoxy-6-all-trans-polyprenyl-1,4-benzoquinol. 2-Polyprenyl-6-methoxyphenol + Oxygen <=> 2-Methoxy-6-all-trans-polyprenyl-1,4-benzoquinol + H2O (R12658, EC 1.14.13.-). Catalysed by 2-octaprenyl-6-methoxyphenol hydroxylase: GbCGDNIH1_2137.
(7) 2-Methoxy-6-all-trans-polyprenyl-1,4-benzoquinol => 5-Methoxy-2-methyl-3-(all-trans-polyprenyl)benzene-1,4-diol. S-Adenosyl-L-methionine + 2-Methoxy-6-all-trans-polyprenyl-1,4-benzoquinol <=> S-Adenosyl-L-homocysteine + 5-Methoxy-2-methyl-3-(all-trans-polyprenyl)benzene-1,4-diol (R09737, EC 2.1.1.201). Catalysed by demethylmenaquinone methyltransferase / 2-methoxy-6-polyprenyl-1,4-benzoquinol methylase: GbCGDNIH1_0158.
